Reactions with no subsystem in Ruminococcus sp. CAG:624 & UBA6407 & UBA4697 (metagenomic species pangenome msp_0752) (part 2 of 3)
Subsystem of Gut microbiome atlas model msp_0752, a genome-scale metabolic model of Ruminococcus sp. CAG:624 & UBA6407 & UBA4697 (metagenomic species pangenome msp_0752). It holds 436 reactions.

reaction | equation | compartment | EC | gene rule | PMID
rxn08089: 1-octadec-7-enoyl-sn-glycerol 3-phosphate O-acyltransferase (n-C18:1) | Octadecenoyl-ACP + 1-octadec-11-enoyl-sn-glycerol 3-phosphate <=> ACP + 1,2-dioctadec-11-enoyl-sn-glycerol 3-phosphate | cytosol | 2.3.1.51 | - | -
rxn08548: glycerol-3-phosphate acyltransferase (C14:1) | Glycerol-3-phosphate + Tetradecenoyl-ACP <=> ACP + 1-tetradec-7-enoyl-sn-glycerol 3-phosphate | cytosol | 2.3.1.15 | - | -
rxn08552: glycerol-3-phosphate acyltransferase (C18:1) | Glycerol-3-phosphate + Octadecenoyl-ACP <=> ACP + 1-octadec-11-enoyl-sn-glycerol 3-phosphate | cytosol | 2.3.1.15 | - | -
rxn08802: Lysophospholipase L1 (2-acylglycerophosphotidate, n-C18:1) (periplasm) | H2O + 1-octadec-11-enoyl-sn-glycerol 3-phosphate => H+ + Glycerol-3-phosphate + octadecenoate | cytosol | 3.1.1.5 | - | -
rxn08547: glycerol-3-phosphate acyltransferase (C14:0) | Glycerol-3-phosphate + Myristoyl-ACP => ACP + 1-tetradecanoyl-sn-glycerol 3-phosphate | cytosol | 2.3.1.15 | - | -
rxn08797: Lysophospholipase L1 (2-acylglycerophosphotidate, n-C14:0) (periplasm) | H2O + 1-tetradecanoyl-sn-glycerol 3-phosphate => H+ + Glycerol-3-phosphate + Myristic acid | cytosol | 3.1.1.5 | - | -
rxn08549: glycerol-3-phosphate acyltransferase (C16:0) | Glycerol-3-phosphate + Palmitoyl-ACP => ACP + 1-hexadecanoyl-sn-glycerol 3-phosphate | cytosol | 2.3.1.15 | - | -
rxn08086: 1-hexadecanoyl-sn-glycerol 3-phosphate O-acyltransferase (n-C16:0) | Palmitoyl-ACP + 1-hexadecanoyl-sn-glycerol 3-phosphate => ACP + 1,2-dihexadecanoyl-sn-glycerol 3-phosphate | cytosol | 2.3.1.51 | - | -
rxn08799: Lysophospholipase L1 (2-acylglycerophosphotidate, n-C16:0) (periplasm) | H2O + 1-hexadecanoyl-sn-glycerol 3-phosphate => H+ + Glycerol-3-phosphate + Palmitate | cytosol | 3.1.1.5 | - | -
rxn08550: glycerol-3-phosphate acyltransferase (C16:1) | Glycerol-3-phosphate + Hexadecenoyl-ACP => ACP + 1-hexadec-9-enoyl-sn-glycerol 3-phosphate | cytosol | 2.3.1.15 | - | -
rxn08087: 1-hexadec-7-enoyl-sn-glycerol 3-phosphate O-acyltransferase (n-C16:1) | Hexadecenoyl-ACP + 1-hexadec-9-enoyl-sn-glycerol 3-phosphate => ACP + 1,2-dihexadec-9-enoyl-sn-glycerol 3-phosphate | cytosol | 2.3.1.51 | - | -
rxn08800: Lysophospholipase L1 (2-acylglycerophosphotidate, n-C16:1) (periplasm) | H2O + 1-hexadec-9-enoyl-sn-glycerol 3-phosphate => H+ + Glycerol-3-phosphate + hexadecenoate | cytosol | 3.1.1.5 | - | -
rxn08551: glycerol-3-phosphate acyltransferase (C18:0) | Glycerol-3-phosphate + Octadecanoyl-ACP => ACP + 1-octadecanoyl-sn-glycerol 3-phosphate | cytosol | 2.3.1.15 | - | -
rxn08088: 1-octadecanoyl-sn-glycerol 3-phosphate O-acyltransferase (n-C18:0) | Octadecanoyl-ACP + 1-octadecanoyl-sn-glycerol 3-phosphate => ACP + 1,2-dioctadecanoyl-sn-glycerol 3-phosphate | cytosol | 2.3.1.51 | - | -
rxn08801: Lysophospholipase L1 (2-acylglycerophosphotidate, n-C18:0) (periplasm) | H2O + 1-octadecanoyl-sn-glycerol 3-phosphate => H+ + Glycerol-3-phosphate + ocdca | cytosol | 3.1.1.5 | - | -
rxn10202: palmitoyl-glycerol-3-phosphate O-acyltransferase | Glycerol-3-phosphate + Palmitoyl-CoA => CoA + 1-hexadecanoyl-sn-glycerol 3-phosphate | cytosol | 2.3.1.15 | - | -
rxn10211: palmitoyl-1-acylglycerol-3-phosphate O-acyltransferase | Palmitoyl-CoA + 1-hexadecanoyl-sn-glycerol 3-phosphate => CoA + 1,2-dihexadecanoyl-sn-glycerol 3-phosphate | cytosol | 2.3.1.51 | - | -
rxn10205: isoheptadecanoyl-glycerol-3-phosphate O-acyltransferase | Glycerol-3-phosphate + fa11coa => CoA + 1-isoheptadecanoyl-sn-glycerol 3-phosphate | cytosol | 2.3.1.15 | - | -
rxn10214: isoheptadecanoyl-1-acylglycerol-3-phosphate O-acyltransferase | fa11coa + 1-isoheptadecanoyl-sn-glycerol 3-phosphate => CoA + 1,2-diisoheptadecanoyl-sn-glycerol 3-phosphate | cytosol | 2.3.1.51 | - | -
rxn10206: anteisoheptadecanoyl-glycerol-3-phosphate O-acyltransferase | Glycerol-3-phosphate + fa12coa => CoA + 1-anteisoheptadecanoyl-sn-glycerol 3-phosphate | cytosol | 2.3.1.15 | - | -
rxn10215: anteisoheptadecanoyl-1-acylglycerol-3-phosphate O-acyltransferase | fa12coa + 1-anteisoheptadecanoyl-sn-glycerol 3-phosphate => CoA + 1,2-dianteisoheptadecanoyl-sn-glycerol 3-phosphate | cytosol | 2.3.1.51 | - | -
rxn10207: isotetradecanoyl-glycerol-3-phosphate O-acyltransferase | Glycerol-3-phosphate + fa1coa => CoA + 1-isotetradecanoyl-sn-glycerol 3-phosphate | cytosol | 2.3.1.15 | - | -
rxn10216: isotetradecanoyl-1-acylglycerol-3-phosphate O-acyltransferase | fa1coa + 1-isotetradecanoyl-sn-glycerol 3-phosphate => CoA + 1,2-diisotetradecanoyl-sn-glycerol 3-phosphate | cytosol | 2.3.1.51 | - | -
rxn10208: isopentadecanoyl-glycerol-3-phosphate O-acyltransferase | Glycerol-3-phosphate + fa3coa => CoA + 1-isopentadecanoyl-sn-glycerol 3-phosphate | cytosol | 2.3.1.15 | - | -
rxn10217: isopentadecanoyl-1-acylglycerol-3-phosphate O-acyltransferase | fa3coa + 1-isopentadecanoyl-sn-glycerol 3-phosphate => CoA + 1,2-diisopentadecanoyl-sn-glycerol 3-phosphate | cytosol | 2.3.1.51 | - | -
rxn10209: anteisopentadecanoyl-glycerol-3-phosphate O-acyltransferase | Glycerol-3-phosphate + fa4coa => CoA + 1-anteisopentadecanoyl-sn-glycerol 3-phosphate | cytosol | 2.3.1.15 | - | -
rxn10218: anteisopentadecanoyl-1-acylglycerol-3-phosphate O-acyltransferase | fa4coa + 1-anteisopentadecanoyl-sn-glycerol 3-phosphate => CoA + 1,2-dianteisopentadecanoyl-sn-glycerol 3-phosphate | cytosol | 2.3.1.51 | - | -
rxn10210: isohexadecanoyl-glycerol-3-phosphate O-acyltransferase | Glycerol-3-phosphate + fa6coa => CoA + 1-isohexadecanoyl-sn-glycerol 3-phosphate | cytosol | 2.3.1.15 | - | -
rxn10219: isohexadecanoyl-1-acylglycerol-3-phosphate O-acyltransferase | fa6coa + 1-isohexadecanoyl-sn-glycerol 3-phosphate => CoA + 1,2-diisohexadecanoyl-sn-glycerol 3-phosphate | cytosol | 2.3.1.51 | - | -
rxn08454: fatty-acid-CoA ligase (octadecanoate transport via vectoral Co-A coupling) | ATP + CoA + H+ + ocdca => PPi + AMP + strcoa | cytosol | 6.2.1.3 | - | -
rxn10213: stearoyl-1-acylglycerol-3-phosphate O-acyltransferase | strcoa + 1-octadecanoyl-sn-glycerol 3-phosphate => CoA + 1,2-dioctadecanoyl-sn-glycerol 3-phosphate | cytosol | 2.3.1.51 | - | -
rxn08453: fatty-acid-CoA ligase (hexadecenoate transport via vectoral Co-A coupling) | ATP + CoA + H+ + hexadecenoate => PPi + AMP + Hexadecenoyl-CoA | cytosol | 6.2.1.3 | - | -
rxn10212: myristoyl-1-acylglycerol-3-phosphate O-acyltransferase | Myristoyl-CoA + 1-tetradecanoyl-sn-glycerol 3-phosphate => CoA + 1,2-ditetradecanoyl-sn-glycerol 3-phosphate | cytosol | 2.3.1.51 | - | -
rxn08455: fatty-acid-CoA ligase (octadecenoate transport via vectoral Co-A coupling) | ATP + CoA + H+ + octadecenoate => PPi + AMP + Octadecenoyl-CoA | cytosol | 6.2.1.3 | - | -
rxn08798: Lysophospholipase L1 (2-acylglycerophosphotidate, n-C14:1) (periplasm) | H2O + 1-tetradec-7-enoyl-sn-glycerol 3-phosphate => H+ + Glycerol-3-phosphate + tetradecenoate | cytosol | 3.1.1.5 | - | -
rxn08451: fatty-acid-CoA ligase (tetradecenoate transport via vectoral Co-A coupling) | ATP + CoA + H+ + tetradecenoate => PPi + AMP + Tetradecenoyl-CoA | cytosol | 6.2.1.3 | - | -
rxn08083: 1-tetradecanoyl-sn-glycerol 3-phosphate O-acyltransferase (n-C12:0) | Dodecanoyl-ACP + 1-dodecanoyl-sn-glycerol 3-phosphate => ACP + 1,2-didodecanoyl-sn-glycerol 3-phosphate | cytosol | 2.3.1.51 | - | -
rxn08796: Lysophospholipase L1 (2-acylglycerophosphotidate, n-C12:0) (periplasm) | H2O + 1-dodecanoyl-sn-glycerol 3-phosphate => H+ + Glycerol-3-phosphate + ddca | cytosol | 3.1.1.5 | - | -
rxn08449: fatty-acid-CoA ligase (dodecanoate transport via vectoral Co-A coupling) | ATP + CoA + H+ + ddca => PPi + AMP + Lauroyl-CoA | cytosol | 6.2.1.3 | - | -
rxn00743: Glycerone phosphate phosphohydrolase (alkaline optimum) | H2O + Glycerone-phosphate => Phosphate + H+ + Glycerone | cytosol | 3.1.3.1 | - | -
rxn00796: Dethiobiotin:sulfur sulfurtransferase | 2 S + Dethiobiotin => BIOT + H2S | cytosol | 2.8.1.6 | - | -
rxn06726: Biotin:apo-[acetyl-CoA:carbondioxide ligase (ADP-forming)] ligase | ATP + H+ + BIOT + Apo-[acetyl-CoA carboxylase] => PPi + AMP + Holo-[acetyl-CoA carboxylase] | cytosol | 6.3.4.15 | - | -
rxn00889: sn-Glycero-3-phospho-1-inositol glycerophosphohydrolase | H2O + sn-glycero-3-Phospho-1-inositol => Glycerol-3-phosphate + L-Inositol | cytosol | 3.1.4.44, 3.1.4.46 | - | -
rxn00909: 5-Methyltetrahyfrofolate:(acceptor) oxidoreductase | 5-10-Methylenetetrahydrofolate + FADH2 <=> FAD + 5-Methyltetrahydrofolate | cytosol | 1.5.1.20, 1.7.99.5 | - | -
rxn00955: S-(5-deoxy-D-ribos-5-yl)-L-homocysteine homocysteine-lyase | H2O + S-Ribosylhomocysteine => D-Ribose + Homocysteine | cytosol | 4.4.1.21 | - | -
rxn00973: citrate hydro-lyase | Citrate <=> Isocitrate | cytosol | 4.2.1.3 | - | -
rxn01228: Lactose 6-phosphate galactohydrolase | H2O + Lactose-6-phosphate => Phosphate + H+ + LACT | cytosol | 3.2.1.23 | - | -
rxn00816: Lactose galactohydrolase | H2O + LACT => D-Glucose + Galactose | cytosol | 3.2.1.108, 3.2.1.23 | - | -
rxn08582: aldose-1-epimerase | beta D-Galactose <=> Galactose | cytosol | 5.1.3.3 | - | -
rxn01241: Dihydrolipoamide:NAD+ oxidoreductase | NAD + Dihydrolipoamide <=> NADH + H+ + Lipoamide | cytosol | 1.8.1.4 | - | -
rxn01480: 3-Hydroxy-2-methylpropanoate:NAD+ oxidoreductase | NADH + H+ + 3-Oxo-2-methylpropanoate => NAD + 3-Hydroxyisobutyrate | cytosol | 1.1.1.31, 1.1.1.35 | - | -
rxn01594: ATP:streptomycin 3''-adenylyltransferase | ATP + Streptomycin => PPi + 3''-Adenylylstreptomycin | cytosol | 2.7.7.47 | - | -
rxn01650: Pyrimidine-nucleoside:orthophosphate alpha-D-ribosyltransferase | Phosphate + N-D-Ribosylpyrimidine <=> Pyrimidine + Ribose 1-phosphate | cytosol | 2.4.2.2 | - | -
rxn01684: Purine nucleoside:orthophosphate ribosyltransferase | Phosphate + H+ + Nebularine <=> Purine + Ribose 1-phosphate | cytosol | 2.4.2.1 | - | -
rxn01741: Shikimate:NADP+ 5-oxidoreductase | NADPH + H+ + 5-Dehydroshikimate => NADP + Shikimate | cytosol | 1.1.1.25 | - | -
rxn01816: O-Succinyl-L-homoserine succinate-lyase (adding cysteine) | Succinate + Cystathionine <=> L-Cysteine + O-Succinyl-L-homoserine | cytosol | 2.5.1.48, 4.2.99.9 | - | -
rxn09631: thiazole phosphate synthesis (xylulose 5-phosphate), yeast-specific | Glycine + H+ + L-Cysteine + D-Xylulose5-phosphate + O-Acetyl-L-homoserine => 3 H2O + CO2 + NH3 + Pyruvate + Acetate + GABA + 4-Methyl-5--2-phosphoethyl-thiazole | cytosol | - | - | -
rxn01982: 2-Acyl-sn-glycero-3-phosphocholine acylhydrolase | H2O + 3-Lysolecithin => Carboxylic acid + H+ + Glycerophosphocholine | cytosol | 3.1.1.5 | - | -
rxn02046: D-O-Phosphoserine phosphohydrolase | H2O + D-O-Phosphoserine => Phosphate + H+ + D-Serine | cytosol | 3.1.3.3 | - | -
rxn02138: dTDPglucose 4-epimerase | dTDPglucose <=> dTDP-galactose | cytosol | 5.1.3.2 | - | -
rxn02187: 2-Acetolactate methylmutase | 2-Oxo-3-hydroxyisovalerate => ALCTT | cytosol | 5.4.99.3, 1.1.1.86 | - | -
rxn02195: 3'-Ribonucleotide phosphohydrolase | H2O + 3'-Ribonucleotide => Phosphate + H+ + Ribonucleoside | cytosol | 3.1.3.6 | - | -
rxn02454: Nucleoside-2',3'-cyclic-phosphate 3'-nucleotidohydrolase | H2O + 2',3'-Cyclic nucleotide => Nucleoside 3'-phosphate | cytosol | 3.1.4.16 | - | -
rxn02581: Galactosylglycerol galactohydrolase | H2O + Galactosylglycerol => Glycerol + Galactose | cytosol | 3.2.1.23 | - | -
rxn02822: Digalactosylceramide galactohydrolase | H2O + Digalactosylceramide => Galactose + Cerebroside | cytosol | 3.2.1.22 | - | -
rxn02875: N-Acetylmuramoyl-Ala amidohydrolase | H2O + N-Acetylmuramoyl-Ala <=> L-Alanine + N-Acetyl-D-muramoate | cytosol | 3.5.1.28 | - | -
rxn14346: N-Acetylmuramoyl-Ala amidohydrolase | H2O + N-Acetylmuramoyl-Ala <=> L-Alanine + N-Acetylmuramate | cytosol | 3.5.1.28 | - | -
rxn02922: Trihexosylceramide N-acetylhexosaminohydrolase | H2O + Globoside => N-Acetyl-D-chondrosamine + Trihexosylceramide | cytosol | 3.2.1.52 | - | -
rxn02936: 3-Phospho-D-erythronate hydro-lyase | 3-Phospho-D-erythronate <=> H2O + Phosphoenol-4-deoxy-3-tetrulosonate | cytosol | 4.2.1.11 | - | -
rxn02990: (S)-4-Amino-5-oxopentanoate:NADP+ 5-oxidoreductase | NADP + Phosphate + L-Glutamate1-semialdehyde <=> NADPH + L-Glutamyl 1-phosphate | cytosol | 1.2.1.41 | - | -
rxn03102: 1-(1-Alkenyl)-sn-glycero-3-phosphocholine acylhydrolase | H2O + 1-Alkenylglycerophosphocholine => H+ + Glycerophosphocholine + Alkenate | cytosol | 3.1.1.5 | - | -
rxn03129 | FADH2 + 3alpha,7alpha-Dihydroxy-5beta-cholest-24-enoyl-CoA => FAD + 3alpha,7alpha-Dihydroxy-5beta-cholestanoyl-CoA | cytosol | 1.3.99.- | - | -
rxn03148 | FADH2 + 3alpha,7alpha,12alpha-Trihydroxy-5beta-cholest-24-enoyl-CoA => FAD + 3alpha,7alpha,12alpha-Trihydroxy-5beta-cholestanoyl-CoA | cytosol | 1.3.99.- | - | -
rxn03264: ATP:L-methione S-adenosyltransferase | H2O + ATP + Selenomethionine <=> Phosphate + PPi + Se-Adenosylselenomethionine | cytosol | 2.5.1.6 | - | -
rxn03269: dTDP-6-deoxy-L-mannose:NADP+ 4-oxidoreductase | NADPH + H+ + GDP-4-oxo-L-rhamnose => NADP + GDP-L-rhamnose | cytosol | 1.1.1.133 | - | -
rxn03282 | NAD + 5beta-Cholestane-3alpha,7alpha,26-triol <=> NADH + H+ + 3alpha,7alpha-Dihydroxy-5beta-cholestan-26-al | cytosol | 1.1.1.1 | - | -
rxn03409: Undecaprenyl-diphospho-N-acetylmuramoyl-(N-acetylglucosamine)- | ATP + NH3 + Undecaprenyl-diphospho-N-acetylmuramoyl--N-acetylglucosamine-L-ala-D-glu-meso-2-6-diaminopimeloyl-D-ala-D-ala => ADP + Phosphate + H+ + Undecaprenyl-diphospho-N-acetylmuramoyl-(N-acetylglucosamine)-L-alanyl-D-glutaminyl-meso-2,6-diaminopimeloyl-D-alanyl-D-alanine | cytosol | 6.3.1.2 | - | -
rxn03462: Gal-beta1->3GalNAc-beta1->4Gal-beta1->4Glc-beta1->1'Cer | H2O + GA1 => Galactose + GA2 | cytosol | 3.2.1.23 | - | -
rxn02495: beta-D-Galactosyl-1,4-beta-D-glucosylceramide | H2O + GA2 => N-Acetyl-D-chondrosamine + LacCer | cytosol | 3.2.1.52 | - | -
rxn03465: Acylneuraminyl hydrolase | H2O + GQ1 => Neu5Ac + GT1b | cytosol | 3.2.1.18 | - | -
rxn03467 | H2O + GT1b => Neu5Ac + GD1b | cytosol | 3.2.1.18 | - | -
rxn03548 | trans-3-Chloro-2-propene-1-ol => 2 H+ + 3-Chloroallyl aldehyde | cytosol | 1.1.1.1 | - | -
rxn03549 | cis-3-Chloro-2-propene-1-ol => 2 H+ + 3-Chloroallyl aldehyde | cytosol | 1.1.1.1 | - | -
rxn03891: trans-hexaprenyltranstransferase | Isopentenyldiphosphate + all-trans-Hexaprenyl diphosphate => PPi + all-trans-Heptaprenyl diphosphate | cytosol | 2.5.1.30 | - | -
rxn04418: ferreirin:NADP+ oxidoreductase | NADPH + H+ + Dehydroferreirin <=> NADP + Ferreirin | cytosol | 1.3.1.45 | - | -
rxn04960: CoA:NADP+ oxidoreductase | NADPH + H+ + CoA-disulfide => NADP + 2 CoA | cytosol | 1.8.1.14 | - | -
rxn05030: di-trans,poly-cis-decaprenyl-diphosphate:isopentenyl-diphosphate | Isopentenyldiphosphate + all trans Decaprenyl diphosphate => PPi + Bactoprenyl diphosphate | cytosol | 2.5.1.31 | - | -
rxn08958: murein polymerizing transglycosylase 2 (three linked units) | Undecaprenyl-diphospho-N-acetylmuramoyl--N-acetylglucosamine-L-ala-D-glu-meso-2-6-diaminopimeloyl-D-ala-D-ala + two linked disacharide pentapeptide murein units (uncrosslinked, middle of chain) <=> Bactoprenyl diphosphate + three linked disacharide pentapeptide murein units (uncrosslinked, middle of chain) | cytosol | - | - | -
rxn08889: murein crosslinking transpeptidase 1A:(A2pm->D-ala) (periplasm) | three linked disacharide pentapeptide murein units (uncrosslinked, middle of chain) <=> 2 D-Alanine + three disacharide linked murein units (pentapeptide crosslinked tetrapeptide (A2pm->D-ala) tetrapeptide corsslinked tetrapeptide (A2pm->D-ala)) (middle of chain) | cytosol | - | - | -
rxn08890: murein D,D-carboxypeptidase (murein5px4p) (periplasm) | H2O + two disacharide linked murein units, pentapeptide crosslinked tetrapeptide (A2pm->D-ala) (middle of chain) <=> D-Alanine + two disacharide linked murein units, tetrapeptide corsslinked tetrapeptide (A2pm->D-ala) (middle of chain) | cytosol | 3.4.16.4 | - | -
rxn08891: murein D,D-carboxypeptidase (murein5px4px4p) (periplasm) | H2O + three disacharide linked murein units (pentapeptide crosslinked tetrapeptide (A2pm->D-ala) tetrapeptide corsslinked tetrapeptide (A2pm->D-ala)) (middle of chain) <=> D-Alanine + three disacharide linked murein units (tetrapeptide crosslinked tetrapeptide (A2pm->D-ala) & tetrapeptide corsslinked tetrapeptide (A2pm->D-ala)) (middle of chain) | cytosol | 3.4.16.4 | - | -
rxn08892: murein D,D-carboxypeptidase (murein5p5p) (periplasm) | H2O + two linked disacharide pentapeptide murein units (uncrosslinked, middle of chain) <=> D-Alanine + two linked disacharide pentapeptide and tetrapeptide murein units (uncrosslinked, middle of chain) | cytosol | 3.4.16.4 | - | -
rxn08893: murein D,D-carboxypeptidase (murein5p4p) (periplasm) | H2O + two linked disacharide pentapeptide and tetrapeptide murein units (uncrosslinked, middle of chain) <=> D-Alanine + two linked disacharide tetrapeptide murein units (uncrosslinked, middle of chain) | cytosol | 3.4.16.4 | - | -
rxn08894: murein D,D-carboxypeptidase (murein5p3p) (periplasm) | H2O + two linked disacharide pentapeptide and tripeptide murein units (uncrosslinked, middle of chain) <=> D-Alanine + two linked disacharide tetrapeptide and tripeptide murein units (uncrosslinked, middle of chain) | cytosol | 3.4.16.4 | - | -
rxn08929: murein L,D-carboxypeptidase (murein4p3p) (periplasm) | H2O + two linked disacharide tetrapeptide and tripeptide murein units (uncrosslinked, middle of chain) <=> D-Alanine + two linked disacharide tripeptide murein units (uncrosslinked, middle of chain) | cytosol | 3.4.17.13 | - | -
rxn08897: murein D,D-endopeptidase (murein5px4p) (periplasm) | H2O + two disacharide linked murein units, pentapeptide crosslinked tetrapeptide (A2pm->D-ala) (middle of chain) <=> two linked disacharide pentapeptide and tetrapeptide murein units (uncrosslinked, middle of chain) | cytosol | - | - | -
rxn05050: 5'-ribonucleotide phosphohydrolase | H2O + 5'-Ribonucleotide => Phosphate + H+ + Ribonucleoside | cytosol | 3.1.3.5 | - | -
rxn05089: S-prenyl-L-cysteine:oxygen oxidoreductase | H2O + O2 + Prenyl-L-cysteine => H2O2 + L-Cysteine + Prenal | cytosol | 1.8.3.5 | - | -
rxn05247: FACOAL140(ISO) | ATP + CoA + H+ + fa1 => PPi + AMP + fa1coa | cytosol | 6.2.1.3 | - | -
rxn05248: FACOAL150(anteiso) | ATP + CoA + H+ + fa4 => PPi + AMP + fa4coa | cytosol | 6.2.1.3 | - | -
rxn05249: FACOAL150(ISO) | ATP + CoA + H+ + fa3 => PPi + AMP + fa3coa | cytosol | 6.2.1.3 | - | -
rxn05250: FACOAL160(ISO) | ATP + CoA + H+ + fa6 => PPi + AMP + fa6coa | cytosol | 6.2.1.3 | - | -
rxn05251: FACOAL170(anteiso) | ATP + CoA + H+ + fa12 => PPi + AMP + fa12coa | cytosol | 6.2.1.3 | - | -
rxn05252: FACOAL170(ISO) | ATP + CoA + H+ + fa11 => PPi + AMP + fa11coa | cytosol | 6.2.1.3 | - | -
rxn05733: cysteine synthase (Thiosulfate) | H2S2O3 + O-Acetyl-L-serine + trdrd => Acetate + Sulfite + L-Cysteine + trdox | cytosol | 4.2.99.8, 2.5.1.47, 2.5.1.49 | - | -
rxn05762: Chloride:hydrogen-peroxide oxidoreductase | H2O2 + 2 Cl- + 2 RH <=> 2 H2O + 2 RCl | cytosol | 1.11.1.10 | - | -
rxn13963: chloride:hydrogen-peroxide oxidoreductase | H2O2 + Cl- + RH <=> 2 H2O + RCl | cytosol | 1.11.1.10 | - | -
rxn05872: Secondary_alcohol:NAD+ oxidoreductase | NADH + H+ + Ketone => NAD + Secondary alcohol | cytosol | 1.1.1.1 | - | -
rxn05874: Orthophosphoric-monoester phosphohydrolase (alkaline optimum) | H2O + Phosphate monoester => Phosphate + Alcohol + H+ | cytosol | 3.1.3.1, 3.1.3.2 | - | -
rxn05927: Dethiobiotin:sulfur sulfurtransferase | 2 S-Adenosyl-L-methionine + S + Dethiobiotin => 2 L-Methionine + BIOT + 2 5'-Deoxyadenosine | cytosol | 2.8.1.6 | - | -
rxn06768: Formate acetyltransferase-glycine | S-Adenosyl-L-methionine + Dihydroflavodoxin + [Formate C-acetyltransferase]-glycine <=> L-Methionine + 5'-Deoxyadenosine + Flavodoxin semiquinone + [Formate C-acetyltransferase]-glycin-2-yl radical | cytosol | 1.97.1.4 | - | -
rxn05934: L-Histidinal:NAD+ oxidoreductase | 2 NADH + H+ + L-Histidine => H2O + 2 NAD + L-Histidinal | cytosol | 1.1.1.23 | - | -
rxn05962: 2-Lysophosphatidylcholine acylhydrolase | 2 H2O + Lecithin => 2 Carboxylic acid + 2 H+ + Glycerophosphocholine | cytosol | 3.1.1.5 | - | -
rxn05979: (S)-2-Hydroxy-acid:oxygen 2-oxidoreductase | O2 + (S)-2-Hydroxyacid => H2O2 + 2-Oxo acid | cytosol | 1.1.3.15 | - | -
rxn05778 | NADH + NH3 + 2-Oxo acid => H2O + NAD + alpha-Amino acid | cytosol | 1.4.1.1, 1.4.1.2, 1.4.1.3, 1.4.1.4, 1.4.1.5, 1.4.1.7, 1.4.1.8, 1.4.1.9, 1.4.1.10, 1.4.1.12, 1.4.1.15, 1.4.1.19, 1.4.1.20 | - | -
rxn05779 | NADPH + NH3 + 2-Oxo acid => H2O + NADP + alpha-Amino acid | cytosol | 1.4.1.1, 1.4.1.2, 1.4.1.3, 1.4.1.4, 1.4.1.5, 1.4.1.7, 1.4.1.8, 1.4.1.9, 1.4.1.10, 1.4.1.12, 1.4.1.15, 1.4.1.19, 1.4.1.20 | - | -
rxn05990: triacylglycerol acylhydrolase | H2O + Triglyceride => Carboxylic acid + H+ + 1,2-Diacyl-sn-glycerol | cytosol | 3.1.1.3, 3.1.1.34, 3.1.1.79 | - | -
rxn06218: 1,2-Diacyl-sn-glycerol acylhydrolase | H2O + 1,2-Diacyl-sn-glycerol => Carboxylic acid + H+ + 2-Glyceride | cytosol | 3.1.1.3 | - | -
rxn05994: acyl-[acyl-carrier-protein]:NAD+ oxidoreductase | NADH + H+ + trans-2,3-Dehydroacyl-[acyl-carrier protein] => NAD + Acyl-[acyl-carrier protein] | cytosol | 1.3.1.9 | - | -
rxn05995: Acyl-[acyl-carrier protein]:NADP+ oxidoreductase (A-specific) | NADPH + H+ + trans-2,3-Dehydroacyl-[acyl-carrier protein] => NADP + Acyl-[acyl-carrier protein] | cytosol | 1.3.1.10, 1.3.1.39 | - | -
rxn06108: NADH:ubiquinone oxidoreductase | NADH + H+ + Q => NAD + QH2 | cytosol | 1.6.5.3 | - | -
rxn06182: Protein-tyrosine-phosphate phosphohydrolase | H2O + Protein tyrosine phosphate => Phosphate + H+ + Protein tyrosine | cytosol | 3.1.3.48 | - | -
rxn06197: ATP:protein-L-histidine N(pi)-phosphotransferase | ADP + H+ + Protein N-pros-phosphohistidine => ATP + Protein histidine | cytosol | 2.7.13.1 | - | -
rxn06285 | S-Adenosyl-L-methionine + DNA adenine => S-Adenosyl-homocysteine + H+ + DNA 6-methylaminopurine | cytosol | 2.1.1.72 | - | -
rxn06298: tRNA-uridine uracilmutase | tRNA uridine => tRNA pseudouridine | cytosol | 5.4.99.12 | - | -
rxn06328: alpha-L-fucoside fucohydrolase | H2O + alpha-L-Fucoside => Alcohol + L-Fucose | cytosol | 3.2.1.51 | - | -
rxn06347: (3R)-3-Hydroxyacyl-CoA hydro-lyase | (R)-3-Hydroxyacyl-CoA <=> H2O + cis-2,3-Dehydroacyl-CoA | cytosol | 4.2.1.17 | - | -
rxn06394 | H2O + GM3 => Neu5Ac + LacCer | cytosol | 3.2.1.18 | - | -
rxn06459: 5,10-Methylenetetrahydrofolate:tRNA-UpsiC | 5-10-Methylenetetrahydrofolate + FADH2 + tRNA UpsiC => FAD + Tetrahydrofolate + tRNA TpsiC | cytosol | 2.1.1.74 | - | -
rxn06485: tRNA-guanine:queuine tRNA-ribosyltransferase | Base Q + tRNA guanine => H+ + Guanine + tRNA queuine | cytosol | 2.4.2.29 | - | -
rxn06522: Monocarboxylic acid amide amidohydrolase | H2O + Monocarboxylic acid amide => NH3 + Carboxylic acid | cytosol | 3.5.1.4 | - | -
rxn06525: NADH:protein-disulfide oxidoreductase | NAD + Protein dithiol => NADH + H+ + Protein disulfide | cytosol | 1.8.1.8 | - | -
rxn06526: NADPH:protein-disulfide oxidoreductase | NADP + Protein dithiol <=> NADPH + H+ + Protein disulfide | cytosol | 1.8.1.8 | - | -
rxn06584: S-(2-Hydroxyacyl)glutathione hydrolase | H2O + S-(2-Hydroxyacyl)glutathione => GSH + 2-Hydroxy carboxylate | cytosol | 3.1.2.6 | - | -
rxn06624: Aminoacyl-tRNA aminoacylhydrolase | H2O + N-Substituted aminoacyl-tRNA => H+ + tRNA + N-Substituted amino acid | cytosol | 3.1.1.29 | - | -
rxn06641: 2'-Deoxyribonucleoside diphosphate:oxidized-thioredoxin | trdrd + Ribonucleoside diphosphate => H2O + 2'-Deoxyribonucleoside diphosphate + trdox | cytosol | 1.17.4.1 | - | -
rxn06648: 2'-Deoxyribonucleoside triphosphate:oxydized-thioredoxin | Ribonucleoside triphosphate + trdrd => H2O + 2'-Deoxyribonucleoside triphosphate + trdox | cytosol | 1.17.4.2 | - | -
rxn06701: Digalactosyl-diacylglycerol galactohydrolase | H2O + DGDG => Galactose + MGDG | cytosol | 3.2.1.22 | - | -
rxn06709: UDP-N-acetyl-D-glucosamine:N-acetyl-D-glucosaminyl diphosphodolichol | UDP-N-acetylglucosamine + N-Acetyl-D-glucosaminyldiphosphodolichol <=> UDP + Chitobiosyldiphosphodolichol | cytosol | 2.4.1.141 | - | -
rxn06760 | H2O + GD1a => Neu5Ac + GM1 | cytosol | 3.2.1.18 | - | -
rxn06751: D-Galactosyl-N-acetyl-D-galactosaminyl-(N-acetylneuraminyl)-D- | H2O + GM1 => Galactose + GM2 | cytosol | 3.2.1.23 | - | -
rxn06752 | H2O + GM2 => Neu5Ac + GA2 | cytosol | 3.2.1.18 | - | -
rxn06823: Cyanoglycoside glucohydrolase | H2O + Cyanoglycoside => D-Glucose + Cyanohydrin | cytosol | 3.2.1.21 | - | -
rxn06889 | cis-3-Chloro-2-propene-1-ol => 2 H+ + cis-3-Chloroallyl aldehyde | cytosol | 1.1.1.1 | - | -
rxn06947: Formyl-L-methionyl peptide amidohydrolase | H2O + Formyl-L-methionyl peptide <=> Formate + H+ + Methionyl peptide | cytosol | 3.5.1.88 | - | -
rxn06958: rubredoxin:superoxide oxidoreductase | 2 H+ + O2- + Reduced rubredoxin <=> H2O2 + Oxidized rubredoxin | cytosol | 1.15.1.2 | - | -
rxn07056 | H2O + Amide => NH3 + Carboxylic acid | cytosol | 3.5.1.1, 3.5.1.2, 3.5.1.3, 3.5.1.4, 3.5.1.5, 3.5.1.6, 3.5.1.12, 3.5.1.19, 3.5.1.20, 3.5.1.29, 3.5.1.30, 3.5.1.35, 3.5.1.38, 3.5.1.42, 3.5.1.43, 3.5.1.44 | - | -
rxn07246: n-alkanal:NAD+ 2-oxidoreductase | NAD + n-Alkanal <=> NADH + H+ + Alk-2-enal | cytosol | 1.3.1.74 | - | -
rxn07247: n-alkanal:NADP+ 2-oxidoreductase | NADP + n-Alkanal <=> NADPH + H+ + Alk-2-enal | cytosol | 1.3.1.74 | - | -
rxn07846 | 2 GTP <=> 2 PPi + cdiGMP | cytosol | 4.6.1.- | - | -
rxn14146: cyclic bis(3->5')diguanylate 3-guanylylhydrolase | H2O + cdiGMP <=> 5'-Phosphoguanylyl(3'->5')guanosine | cytosol | 3.1.4.52 | - | -
rxn07987: 3-oxoacyl-[acyl-carrier-protein] reductase (n-C12:1) | NADPH + H+ + 3-oxo-cis-dodec-5-enoyl-[acyl-carrier protein] => NADP + (R)-3-hydroxy-cis-dodec-5-enoyl-[acyl-carrier protein] | cytosol | 1.1.1.100 | - | -